Cardiolipin Biosynthesis CL(i-15:0/i-17:0/i-20:0/22:0) (PW478230)

Organism: Homo sapiens
Category: Metabolic

Description:
Cardiolipin (CL) is an important component of the inner mitochondrial membrane where it constitutes about 20% of the total lipid composition. It is essential for the optimal function of numerous enzymes that are involved in mitochondrial energy metabolism (Wikipedia). Cardiolipin biosynthesis occurs mainly in the mitochondria, but there also exists an alternative synthesis route for CDP-diacylglycerol that takes place in the endoplasmic reticulum. This second route may supplement this pathway. All membrane-localized enzymes are coloured dark green in the image. First, dihydroxyacetone phosphate (or glycerone phosphate) from glycolysis is used by the cytosolic enzyme glycerol-3-phosphate dehydrogenase [NAD(+)] to synthesize sn-glycerol 3-phosphate. Second, the mitochondrial outer membrane enzyme glycerol-3-phosphate acyltransferase esterifies an acyl-group to the sn-1 position of sn-glycerol 3-phosphate to form 1-acyl-sn-glycerol 3-phosphate (lysophosphatidic acid or LPA). Third, the enzyme 1-acyl-sn-glycerol-3-phosphate acyltransferase converts LPA into phosphatidic acid (PA or 1,2-diacyl-sn-glycerol 3-phosphate) by esterifying an acyl-group to the sn-2 position of the glycerol backbone. PA is then transferred to the inner mitochondrial membrane to continue cardiolipin synthesis. Fourth, magnesium-dependent phosphatidate cytidylyltransferase catalyzes the conversion of PA into CDP-diacylglycerol. Fifth, CDP-diacylglycerol--glycerol-3-phosphate 3-phosphatidyltransferase synthesizes phosphatidylglycerophosphate (PGP). Sixth, phosphatidylglycerophosphatase and protein-tyrosine phosphatase dephosphorylates PGP to form phosphatidylglycerol (PG). Last, cardiolipin synthase catalyzes the synthesis of cardiolipin by transferring a phosphatidyl group from a second CDP-diacylglycerol to PG. It requires a divalent metal cation cofactor.

Reactions among these elements:
1. Dihydroxyacetone phosphate + NADH => Glycerol 3-phosphate + NAD; catalysed by Glycerol-3-phosphate dehydrogenase [NAD(+)], cytoplasmic (GPD1)
2. Isopentadecanoyl-CoA + Glycerol 3-phosphate => Coenzyme A + LysoPA(i-15:0/0:0); catalysed by Glycerol-3-phosphate acyltransferase

Proteins:
Glycerol-3-phosphate dehydrogenase [NAD(+)], cytoplasmic (GPD1, P21695); 1-Acyl-sn-glycerol-3-phosphate acyltransferase epsilon (AGPAT5, Q9NUQ2); Phosphatidate cytidylyltransferase 2 (CDS2, O95674); CDP-diacylglycerol--glycerol-3-phosphate 3-phosphatidyltransferase, mitochondrial (PGS1, Q32NB8); Phosphatidylglycerophosphatase and protein-tyrosine phosphatase 1 (PTPMT1, Q8WUK0); Cardiolipin synthase (CRLS1, Q9UJA2); Glycerol-3-phosphate acyltransferase

Genes in the diagram:
GPAM

Metabolites:
CDP-DG(i-15:0/i-17:0); Coenzyme A; Cytidine monophosphate; Cytidine triphosphate; Dihydroxyacetone phosphate; Glycerol 3-phosphate; Hydrogen Ion; Isoheptadecanoyl-CoA; Isopentadecanoyl-CoA; LysoPA(i-15:0/0:0); NAD; NADH; PA(i-15:0/i-17:0); PG(16:0/16:0); Phosphate; Pyrophosphate; Water

References:
PMID 16678169, PMID 21173190, PMID 22409430, PMID 16460752